Model Exported from COBRA Toolbox (rangel10/tesis-repo): Nitrogen Metabolism
Organism: Saccharomyces cerevisiae S288C
3 reactions and 4 genes.

1. Nitrilase, EC 3.5.5.1
   2 H2O + Indole 3 acetonitrile -> Indole 3 acetate + Ammonium  (cytoplasm)
   Genes: NIT1 [YIL164C] or NIT3 [YLR351C] or NIT2 [YJL126W]

2. Urea carboxylase, EC 6.3.4.6
   ATP + Bicarbonate + Urea <-> ADP + Allophanate + H+ + Phosphate  (cytoplasm)
   Genes: DUR12 [YBR208C]

3. Allophanate hydrolase, EC 3.5.1.54
   Allophanate + H2O + 3 H+ -> 2 CO2 + 2 Ammonium  (cytoplasm)
   Genes: DUR12 [YBR208C]

Genes: DUR12, NIT1, NIT3, NIT2